Streptomycin biosynthesis in Alloscardovia omnicolens
Subsystem of 419015.54 (emmamglass/ProbioticsAndWomensHealth), a genome-scale metabolic model of Alloscardovia omnicolens. It holds 6 reactions and 10 genes.
The model file names no subsystems; reactions are grouped by the subsystem or pathway that their identifiers have in BiGG, VMH, KEGG or MetaCyc, so a group may be only a fragment of its pathway.
Identifiers like sik:K710_0560 are KEGG genes, often of other species, which seem to stand in for this genome's matching genes.

1. Hexokinase, EC 2.7.1.1, 2.7.1.2
   ATP + D-Glucose ⇌ D-glucose-6-phosphate + ADP + H+  (cytosol)
   Genes: sik:K710_0560 or atm:ANT_08960 or sale:EPH95_00425 or sij:SCIP_0769 or ckl:CKL_1597

2. Dttp:Alpha-D-Glucose-1-Phosphate Thymidylyltransferase, EC 2.7.7.24
   TTP + Glucose-1-phosphate ⇌ dTDPglucose + PPi  (cytosol)
   Genes: gvg:HMPREF0421_20399

3. Dtdp-Glucose 4,6-Dehydratase, EC 4.2.1.46
   dTDPglucose → H2O + dTDP-4-oxo-6-deoxy-D-glucose  (cytosol)
   Genes: bgx:ESN35_01425

4. dTDP-4-dehydro-6-deoxy-D-glucose 3,5-epimerase, EC 5.1.3.13
   dTDP-4-oxo-6-deoxy-D-glucose ⇌ dTDP-4-oxo-L-rhamnose  (cytosol)
   Genes: mhos:CXR34_13810

5. 1D-myo-inositol-3-phosphate lyase (isomerizing), EC 5.5.1.4
   6-O-phosphonato-alpha-D-glucopyranose → Inositol 3-phosphate  (cytosol)
   Genes: bgx:ESN35_09850

6. Myo-Inositol-1(Or 4)-Monophosphatase, EC 3.1.3.25
   Inositol 3-phosphate + H2O → Phosphate + L-Inositol  (cytosol)
   Genes: bact:AB656_03530